D-Alanine metabolism in an organism or community that the file does not name
Subsystem of bin38.mdl (vicru93/Community-scale-metabolic-modelling-in-AD), a genome-scale metabolic model of an organism or community that the file does not name. It holds 3 reactions and 4 genes.
The model file names no subsystems; reactions are grouped by the subsystem or pathway that their identifiers have in BiGG, VMH, KEGG or MetaCyc, so a group may be only a fragment of its pathway.

reaction | equation | compartment | EC | gene rule | PMID
alanine racemase | L-Alanine <-> D-Alanine | cytosol | 5.1.1.1 | bin38_IDBA_re-assembly_contigs.fa_assembly.RAST.CDS.1169_mRNA and bin38_IDBA_re-assembly_contigs.fa_assembly.RAST.CDS.1169 | -
D-AlanineD-Alanine ligase (ADP-forming) | ATP + 2 D-Alanine -> ADP + Phosphate + H+ + Ala-Ala | cytosol | 6.3.2.4 | bin38_IDBA_re-assembly_contigs.fa_assembly.RAST.CDS.1041_mRNA and bin38_IDBA_re-assembly_contigs.fa_assembly.RAST.CDS.1041 | -
D-Alanine:2-oxoglutarate aminotransferase | 2-Oxoglutarate + D-Alanine -> Pyruvate + D-Glutamate | cytosol | 2.6.1.21 | - | -

Genes: bin38_IDBA_re-assembly_contigs.fa_assembly.RAST.CDS.1169_mRNA, bin38_IDBA_re-assembly_contigs.fa_assembly.RAST.CDS.1169, bin38_IDBA_re-assembly_contigs.fa_assembly.RAST.CDS.1041_mRNA, bin38_IDBA_re-assembly_contigs.fa_assembly.RAST.CDS.1041